Starch and sucrose metabolism in Geobacter bemidjiensis (strain Bem / ATCC BAA-1014 / DSM 16622)
Subsystem of Path2Models BMID000000140854, a genome-scale metabolic model of Geobacter bemidjiensis (strain Bem / ATCC BAA-1014 / DSM 16622). It holds 19 reactions and 31 genes.
The model assigns no subsystems; reactions are grouped by the KEGG pathway of their KEGG reaction, so a group may be only a fragment of its pathway. Arrows are two-way because the pipeline did not curate directions.

1. alpha-D-Glucose 6-phosphate ketol-isomerase (MNXR35757_i), EC 5.3.1.9
   beta-D-fructofuranose 6-phosphate(2-) ⇌ alpha-D-glucose 6-phosphate(2-)  (intracellular)
   Genes: Gbem_3417 or MetaCyc_GHFR_3480_MONOMER
   KEGG R02740

2. ATP:alpha-D-glucose 6-phosphotransferase (MNXR14890_i), EC 2.7.1.1, 2.7.1.2
   H(+) + alpha-D-glucose 6-phosphate(2-) + ADP ⇌ ATP + alpha-D-glucose  (intracellular)
   Genes: Gbem_1326 or Gbem_2002
   KEGG R01786

3. maltose glucohydrolase (MNXR14508_i), EC 3.2.1.20
   maltose + H2O ⇌ 2 alpha-D-glucose  (intracellular)
   Genes: Gbem_0817 or Gbem_1014
   KEGG R00028, R06084

4. alpha-D-Glucose 6-phosphate phosphohydrolase (MNXR14892_i), EC 3.1.3.9
   H2O + alpha-D-glucose 6-phosphate(2-) ⇌ phosphate + alpha-D-glucose  (intracellular)
   Genes: Gbem_1326 or Gbem_2002
   KEGG R01788

5. alpha-D-Glucose 1-phosphate 1,6-phosphomutase (MNXR34277_i), EC 5.4.2.10, 5.4.2.2, 5.4.2.5, 5.4.2.6, 5.4.2.8
   alpha-D-glucose 6-phosphate(2-) ⇌ alpha-D-glucose 1-phosphate(2-)  (intracellular)
   Genes: MetaCyc_GHFR_1610_MONOMER or MetaCyc_GHFR_4030_MONOMER
   KEGG R00959

6. UTP:alpha-D-glucose-1-phosphate uridylyltransferase (MNXR37123_i), EC 2.7.7.9
   H(+) + diphosphate(3-) + UDP-D-glucose(2-) ⇌ H(+) + UTP (3-) + alpha-D-glucose 1-phosphate(2-)  (intracellular)
   Genes: Gbem_1498 or MetaCyc_GHFR_1540_MONOMER
   KEGG R00289

7. CTP:alpha-D-glucose-1-phosphate cytidylyltransferase (MNXR33817_i), EC 2.7.7.33
   H(+) + diphosphate(3-) + CDP-D-glucose(2-) ⇌ H(+) + CTP(3-) + alpha-D-glucose 1-phosphate(2-)  (intracellular)
   Genes: Gbem_0855 or MetaCyc_GHFR_867_MONOMER
   KEGG R00956

8. ATP:alpha-D-glucose-1-phosphate adenylyltransferase (MNXR33815_i), EC 2.7.7.27
   H(+) + ATP + alpha-D-glucose 1-phosphate(2-) ⇌ diphosphate(3-) + ADP-D-glucose  (intracellular)
   Genes: Gbem_0906 or MetaCyc_GHFR_917_MONOMER
   KEGG R00948

9. ADP-glucose:1,4-alpha-D-glucan 4-alpha-D-glucosyltransferase (MNXR59368_i), EC 2.4.1.21
   linear maltodextrin + ADP ⇌ ADP-D-glucose + linear maltodextrin  (intracellular)
   Genes: Gbem_0567 or Gbem_3400
   KEGG R02421, R06049

10. 1,4-alpha-D-Glucan:orthophosphate alpha-D-glucosyltransferase (MNXR59323_i), EC 2.4.1.1
   linear maltodextrin + alpha-D-glucose 1-phosphate(2-) ⇌ starch + phosphate  (intracellular)
   Genes: Gbem_2235 or Gbem_2446 or Gbem_3820
   KEGG R02111, R06185

11. 1,4-alpha-D-Glucan glucanohydrolase (MNXR14946_i), EC 3.2.1.1
   starch ⇌ starch + H2O  (intracellular)
   Genes: Gbem_0136
   KEGG R02108, R06209

12. R09995 (MNXR61295_i)
   alpha,alpha-trehalose ⇌ starch  (intracellular)
   Genes: Gbem_0132 or Gbem_0134 or Gbem_0822 or Gbem_1682
   KEGG R09995

13. 1,4-alpha-D-Glucan:1,4-alpha-D-glucan 4-alpha-D-glycosyltransferase (MNXR59801_i), EC 2.4.1.25
   maltose ⇌ D-glucopyranose + linear maltodextrin  (intracellular)
   Genes: Gbem_0817 or Gbem_1014
   KEGG R05196, R06069

14. alpha-maltose 1-phosphate:(1->4)-alpha-D-glucan 4-alpha-D-maltosyltransferase (MNXR61294_i), EC 2.4.99.16
   linear maltodextrin + phosphate ⇌ alpha-maltose 1-phosphate + linear maltodextrin  (intracellular)
   Genes: Gbem_0135
   KEGG R09994

15. UDP-glucose:NAD+ 6-oxidoreductase (MNXR24865_i), EC 1.1.1.22
   H2O + UDP-D-glucose(2-) + 2 NAD(+) ⇌ 3 H(+) + 2 NADH(2-) + UDP-alpha-D-glucuronate(3-)  (intracellular)
   Genes: Gbem_2287 or MetaCyc_GHFR_2339_MONOMER
   KEGG R00286

16. UDP-glucuronate 4-epimerase (MNXR5459_i), EC 5.1.3.6
   UDP-alpha-D-galacturonate ⇌ UDP-alpha-D-glucuronate(3-)  (intracellular)
   Genes: Gbem_0861 or MetaCyc_GHFR_873_MONOMER
   KEGG R01385

17. ATP:D-fructose 6-phosphotransferase (MNXR35952_i), EC 2.7.1.1, 2.7.1.4
   H(+) + ADP + beta-D-fructofuranose 6-phosphate(2-) ⇌ beta-D-fructofuranose + ATP  (intracellular)
   Genes: Gbem_0370
   KEGG R00760, R00867

18. Maltose alpha-D-glucosylmutase (MNXR3648_i), EC 5.4.99.16, 5.4.99.6
   alpha,alpha-trehalose ⇌ maltose  (intracellular)
   Genes: Gbem_0136
   KEGG R01557, R06218

19. 1,4-(1,3;1,4)-beta-D-Glucan 4-glucanohydrolase (MNXR35779_i), EC 3.2.1.4, 3.2.1.91
   H2O + Cellulose ⇌ cellobiose + Cellulose  (intracellular)
   Genes: Gbem_0763
   KEGG R02886

Genes: Gbem_3417, MetaCyc_GHFR_3480_MONOMER, Gbem_1326, Gbem_2002, Gbem_1498, MetaCyc_GHFR_1540_MONOMER, Gbem_2287, MetaCyc_GHFR_2339_MONOMER, Gbem_0370, Gbem_0763, Gbem_0855, MetaCyc_GHFR_867_MONOMER, Gbem_0861, MetaCyc_GHFR_873_MONOMER, Gbem_0906, MetaCyc_GHFR_917_MONOMER, Gbem_0136, Gbem_2235, Gbem_2446, Gbem_3820, Gbem_0817, Gbem_1014, Gbem_0567, Gbem_3400, Gbem_0135, Gbem_0132, Gbem_0134, Gbem_0822, Gbem_1682, MetaCyc_GHFR_1610_MONOMER, MetaCyc_GHFR_4030_MONOMER